A KEGG organism pathway
Organism: Escherichia coli APEC O78 (APEC) (Prokaryotes > Bacteria > Enterobacteria > Escherichia)
Genes are placed on KEGG's reference pathway by orthology. The organism may not use every step.

## Reaction sequence 1
Step 1: Acetyl-CoA <=> Acetyl phosphate. Acetyl-CoA + Orthophosphate <=> CoA + Acetyl phosphate (R00230, EC 2.3.1.8). Catalysed by phosphate acetyltransferase: APECO78_15305.
Step 2: Acetyl phosphate <=> Acetate. ATP + Acetate <=> ADP + Acetyl phosphate (R00315, EC 2.7.2.1). Catalysed by acetate kinase: APECO78_15300.

## Reaction sequence 2 (genes listed for only part of it)
Step 1: Acetyl-CoA => Pyruvate. 2 Reduced ferredoxin + Acetyl-CoA + CO2 + 2 H+ <=> 2 Oxidized ferredoxin + Pyruvate + CoA (R01196, EC 1.2.7.1). Catalysed by pyruvate-ferredoxin/flavodoxin oxidoreductase: APECO78_10620. Alternatively: Pyruvate + CoA + Oxidized flavodoxin <=> Acetyl-CoA + CO2 + Reduced flavodoxin (R10866, EC 1.2.8.1). Catalysed by pyruvate-ferredoxin/flavodoxin oxidoreductase: APECO78_10620.
Step 2: Pyruvate => Phosphoenolpyruvate. ATP + Pyruvate + H2O <=> AMP + Phosphoenolpyruvate + Orthophosphate (R00199, EC 2.7.9.2). Catalysed by pyruvate, water dikinase: APECO78_12335.
Step 3: Phosphoenolpyruvate => Oxaloacetate. Orthophosphate + Oxaloacetate <=> H2O + Phosphoenolpyruvate + CO2 (R00345, EC 4.1.1.31). Catalysed by phosphoenolpyruvate carboxylase: APECO78_00570.
Step 4: Oxaloacetate => (S)-Malate. (S)-Malate + NAD+ <=> Oxaloacetate + NADH + H+ (R00342, EC 1.1.1.37). Catalysed by malate dehydrogenase: APECO78_19995.
Step 5: (S)-Malate <=> Fumarate. (S)-Malate <=> Fumarate + H2O (R01082, EC 4.2.1.2). Catalysed by fumarate hydratase D: APECO78_12190; fumarate hydratase, class I: APECO78_01540, APECO78_11865; fumarate hydratase, class II: fumC (APECO78_11860); fumarate hydratase E: APECO78_18385.
Step 6: Fumarate <=> Succinate. Quinone + Succinate <=> Hydroquinone + Fumarate (R02164, EC 1.3.5.1). Catalysed by succinate dehydrogenase flavoprotein subunit: APECO78_07140; succinate dehydrogenase iron-sulfur subunit: sdhB (APECO78_07145); succinate dehydrogenase cytochrome b subunit: APECO78_07130; succinate dehydrogenase membrane anchor subunit: APECO78_07135; succinate dehydrogenase flavoprotein subunit: APECO78_01725; succinate dehydrogenase iron-sulfur subunit: APECO78_01720; succinate dehydrogenase subunit C: APECO78_01715; succinate dehydrogenase subunit D: APECO78_01710.
Step 7: Succinate => Succinyl-CoA. ATP + Succinate + CoA <=> ADP + Orthophosphate + Succinyl-CoA (R00405, EC 6.2.1.5). Catalysed by succinyl-CoA synthetase alpha subunit: APECO78_07170; succinyl-CoA synthetase beta subunit: APECO78_07165.
Step 8: Succinyl-CoA => 2-Oxoglutarate. Reaction R01197. No gene is listed for this step.
Step 9: 2-Oxoglutarate => Isocitrate. Isocitrate + NADP+ <=> 2-Oxoglutarate + CO2 + NADPH + H+ (R00267, EC 1.1.1.42). Catalysed by isocitrate dehydrogenase: APECO78_09640.
Step 10: Isocitrate => cis-Aconitate. Isocitrate <=> cis-Aconitate + H2O (R01900, EC 4.2.1.3). Catalysed by aconitate hydratase: APECO78_10250; aconitate hydratase 2 / 2-methylisocitrate dehydratase: APECO78_04030.
Step 11: cis-Aconitate => Citrate. Citrate <=> cis-Aconitate + H2O (R01325, EC 4.2.1.3). Catalysed by aconitate hydratase: APECO78_10250; aconitate hydratase 2 / 2-methylisocitrate dehydratase: APECO78_04030.
Step 12: Citrate => (3S)-Citryl-CoA. Reaction R01322. No gene is listed for this step.
Step 13: (3S)-Citryl-CoA => Oxaloacetate + Acetyl-CoA. Reaction R00354. No gene is listed for this step.

## Further reactions
- Acetyl-CoA => Malonyl-CoA. ATP + Acetyl-CoA + HCO3- <=> ADP + Orthophosphate + Malonyl-CoA (R00742, EC 6.4.1.2). Catalysed by acetyl-CoA carboxylase, biotin carboxylase subunit: APECO78_20100; acetyl-CoA carboxylase carboxyl transferase subunit alpha: APECO78_04355; acetyl-CoA carboxylase carboxyl transferase subunit beta: APECO78_15400; acetyl-CoA carboxylase biotin carboxyl carrier protein: APECO78_20095.
- (R)-Methylmalonyl-CoA <=> Succinyl-CoA (R00833, EC 5.4.99.2). Catalysed by methylmalonyl-CoA mutase: APECO78_18295.
- Acetoacetyl-CoA => Acetyl-CoA. 2 Acetyl-CoA <=> CoA + Acetoacetyl-CoA (R00238, EC 2.3.1.9). Catalysed by acetyl-CoA C-acetyltransferase: APECO78_14955, APECO78_17830.
- CO2 => Formate. CO2 + Hydrogen <=> Formate (R12754, EC 1.17.98.5). Catalysed by formate dehydrogenase (hydrogenase) / hydrogen-dependent carbon dioxide reductase: APECO78_01310, APECO78_01315.
- 10-Formyltetrahydrofolate => 5,10-Methenyltetrahydrofolate. 5,10-Methenyltetrahydrofolate + H2O <=> 10-Formyltetrahydrofolate + H+ (R01655, EC 3.5.4.9). Catalysed by methylenetetrahydrofolate dehydrogenase (NADP+) / methenyltetrahydrofolate cyclohydrolase: APECO78_06145.
- 5,10-Methenyltetrahydrofolate => 5,10-Methylenetetrahydrofolate. 5,10-Methylenetetrahydrofolate + NADP+ <=> 5,10-Methenyltetrahydrofolate + NADPH (R01220, EC 1.5.1.5). Catalysed by methylenetetrahydrofolate dehydrogenase (NADP+) / methenyltetrahydrofolate cyclohydrolase: APECO78_06145.
- 5,10-Methylenetetrahydrofolate => 5-Methyltetrahydrofolate. 5-Methyltetrahydrofolate + NAD+ <=> 5,10-Methylenetetrahydrofolate + NADH + H+ (R07168, EC 1.5.1.54). Catalysed by methylenetetrahydrofolate reductase (NADH): APECO78_00495.
- Acetate => Acetyl-CoA. ATP + Acetate + CoA <=> AMP + Diphosphate + Acetyl-CoA (R00235, EC 6.2.1.1). Catalysed by acetyl-CoA synthetase: APECO78_01260.

This pathway is Carbon fixation pathways in prokaryotes - Escherichia coli APEC O78 (APEC).
KEGG pathway ecoa00720
Class: Metabolism > Energy metabolism

Carbon fixation is an important pathway for autotrophs living in various environments. Plants and cyanobacteria fix CO2 as organic compounds using solar energy mainly by the reductive pentose phosphate cycle (also called Calvin cycle, Calvin-Benson cycle, or Calvin-Benson-Bassham cycle). There are, at least, five additional carbon fixation pathways known to exist in autotrophic bacteria and archaea, which differ in reducing compounds, energy source, and oxygen sensitivity of enzymes. (i) The reductive citric acid cycle (Arnon-Buchanan cycle) is found in microaerophiles and anaerobes, such as green sulfur bacteria. In one complete turn of this cycle, four molecules of CO2 are fixed by the enzymes that are sensitive to oxygen, resulting in the production of one molecule of oxaloacetate, which is itself an intermediate of the cycle. (ii) The reductive acetyl-CoA pathway (Wood-Ljungdahl pathway) is found in strictly anaerobic bacteria and archaea (Proteobacteria, Planctomycetes, Spirochaetes, and Euryarchaeota), some of which are methane-forming. A bifunctional enzyme, carbon monoxide dehydrogenase/acetyl-CoA synthase, catalyzes the reactions from CO2 to CO and from CO2 to a methyl group, and then to generate acetyl-CoA. (iii) The 3-hydroxypropionate bicycle is found in some green non-sulphur bacteria of the family Chloroflexaceae. In one complete turn of this bicycle, three molecules of bicarbonate are converted into one molecule of pyruvate. In addition, this bicycle provides the secondary benefit of useful intermediates for biosynthesis: acetyl-CoA, glyoxylate, and succinyl-CoA. (iv) The hydroxypropionate-hydroxybutyrate cycle is found in aerobic Crenarchaeota, Acidianus, Metallosphaera, and Sulfolobales. Some of the intermediates and the carboxylation reactions are the same as in the 3-hydroxypropionate bicycle. One complete turn of this cycle generates two molecules of acetyl-CoA, one of which is reutilized in the the cycle and the other is removed for cell material biosynthesis. (v) The dicarboxylate-hydroxybutyrate cycle was named after its intermediates: succinate (a kind of dicarboxylate) and hydroxybutyrate. This cycle has been found only in Ignicoccus hospitals, a strictly anaerobic hyperthermophilic archaea. Recent genome study suggests that this cycle may exist in Desulfurococcales (to which Ignicoccus belongs) and Thermoproteales (a taxon close to the origin of archaea). The first half of the cycle, from acetyl-CoA to succinate-CoA, corresponds to the reductive citric acid cycle and the latter half of the cycle, from succinate-CoA to two molecules of acetyl-CoA, corresponds to the hydroxypropionate-hydroxybutyrate cycle.

## Modules complete in this genome
- Phosphate acetyltransferase-acetate kinase pathway, acetyl-CoA => acetate (M00579)
